Cardiolipin Biosynthesis CL(14:1(9Z)/14:1(9Z)/15:1(11Z)/27:0) (PW010576)

Organism: Saccharomyces cerevisiae S288C
Source: YMDB

Proteins
Probable 1-acyl-sn-glycerol-3-phosphate acyltransferase (SLC1, YDL052C, P33333); Glycerol-3-phosphate O-acyltransferase 1 (GPT1, YBL011W, P32784); Glycerol-3-phosphate O-acyltransferase 2 (GPT2, YKR067W, P36148); Lysophospholipid acyltransferase (ALE1, YOR175C, Q08548); CDP-diacylglycerol--glycerol-3-phosphate 3-phosphatidyltransferase (PGS1, YCL004W, P25578); Phosphatidate cytidylyltransferase (CDS1, YBR029C, P38221); Cardiolipin synthase (CRD1, YDL142C, Q07560); Lipase 5 (TGL5, YOR081C, Q12043); Lipase 4 (TGL4, YKR089C, P36165); Phosphatidylglycerophosphatase GEP4, mitochondrial (GEP4, YHR100C, P38812); Taz1p (N1NWI7); Cld1p (N1P9W4); Mitochondrial distribution and morphology protein 35 (MDM35, YKL053C-A, O60200); Mitochondrial distribution and morphology protein 10 (MDM10, YAL010C, P18409); Maintenance of mitochondrial morphology protein 1 (MMM1, YLL006W, P41800); Mitochondrial distribution and morphology protein 34 (MDM34, YGL219C, P53083); Phosphatidate cytidylyltransferase, mitochondrial (TAM41, YGR046W, P53230); Protein UPS1, mitochondrial (UPS1, YLR193C, Q05776); Lysophosphatidic acid:oleoyl-CoA acyltransferase 1 (LOA1, YPR139C, Q06508); Mitochondrial distribution and morphology protein 12 (MDM12, YOL009C, Q92328)

Metabolites
Coenzyme A; Glycerol 3-phosphate; Pyrophosphate; LPA(16:0/0:0); Cytidine triphosphate; Palmityl-CoA; Dihydroxyacetone phosphate; Cytidine monophosphate; NADPH; NADP; hexadec-2-enoyl-CoA; palmitoyl-CoA; hydron; water; phosphate; PA(16:0/16:1(9Z)); CL(14:1(9Z)/14:1(9Z)/15:1(11Z)/27:0); 1-MLCL(0:0/16:0/16:0/16:0); 2-MLCL(16:0/16:0/16:0/0:0); CDP-DG(14:1(9Z)/14:1(9Z)); CDP-DG(15:1(11Z)/27:0); PA(14:1(9Z)/14:1(9Z)); PGP(16:0/16:0); PG(16:0/16:0); Glycerone phosphate

Reactions of these enzymes among the pathway's metabolites
1. PA(14:1(9Z)/14:1(9Z)) + Hydrogen Ion + Cytidine triphosphate => Pyrophosphate + CDP-DG(14:1(9Z)/14:1(9Z)); enzyme: Phosphatidate cytidylyltransferase (CDS1), Phosphatidate cytidylyltransferase, mitochondrial (TAM41)
2. CDP-DG(14:1(9Z)/14:1(9Z)) + Glycerol 3-phosphate => PGP(16:0/16:0) + Hydrogen Ion + Cytidine monophosphate; enzyme: CDP-diacylglycerol--glycerol-3-phosphate 3-phosphatidyltransferase (PGS1)
3. PGP(16:0/16:0) + water => phosphate + PG(16:0/16:0); enzyme: Phosphatidylglycerophosphatase GEP4, mitochondrial (GEP4)
4. PG(16:0/16:0) + CDP-DG(15:1(11Z)/27:0) => Cytidine monophosphate + Hydrogen Ion + CL(14:1(9Z)/14:1(9Z)/15:1(11Z)/27:0); enzyme: Cardiolipin synthase (CRD1)
5. CL(14:1(9Z)/14:1(9Z)/15:1(11Z)/27:0) => 1-MLCL(0:0/16:0/16:0/16:0); enzyme: Cld1p (N1P9W4)
6. 2-MLCL(16:0/16:0/16:0/0:0) => CL(14:1(9Z)/14:1(9Z)/15:1(11Z)/27:0); enzyme: Taz1p (N1NWI7)